Gut microbiome atlas model msp_0144: Vitamin B6 metabolism
Organism: [Clostridium] sp. CAG:138 (metagenomic species pangenome msp_0144)
6 reactions.
The model file names no subsystems; reactions are grouped by the subsystem or pathway that their identifiers have in BiGG, VMH, KEGG or MetaCyc, so a group may be only a fragment of its pathway.

- ATP + Pyridoxal -> ADP + Pyridoxal phosphate in the cytosol. ATP:pyridoxal 5'-phosphotransferase (EC 2.7.1.35), no gene assigned.
- NADPH + H+ + Pyridoxal -> NADP + Pyridoxol in the cytosol. Pyridoxine:NADP+ 4-oxidoreductase (EC 1.1.1.65), no gene assigned.
- ATP + Pyridoxol -> ADP + Pyridoxine phosphate in the cytosol. ATP:pyridoxal 5'-phosphotransferase (EC 2.7.1.35), no gene assigned.
- ATP + PM -> ADP + Pyridoxamine phosphate in the cytosol. ATP:pyridoxal 5'-phosphotransferase (EC 2.7.1.35), no gene assigned.
- 2-Oxoglutarate + 4-(Phosphonooxy)-threonine <-> L-Glutamate + 2-Oxo-3-hydroxy-4-phosphobutanoate in the cytosol. O-Phospho-4-hydroxy-L-threonine:2-oxoglutarate aminotransferase (EC 2.6.1.52), no gene assigned.
- H2O + 4-(Phosphonooxy)-threonine -> Phosphate + H+ + 4-Hydroxy-L-threonine in the cytosol. O-Phospho-4-hydroxy-L-threonine phospho-lyase (adding water) (EC 4.2.3.1), no gene assigned.